L-arginine biosynthesis II (acetyl cycle) in an organism or community that the file does not name
Subsystem of filtered-Reactions.tbl (DriesClose/Validation-PaRMMoSaHN), a genome-scale metabolic model of an organism or community that the file does not name. It holds 9 reactions and 8 genes.

- H2O + 2 ATP + L-Glutamine + H2CO3 → Phosphate + 2 H+ + 2 ADP + L-Glutamate + Carbamoylphosphate in the cytosol. hydrogen-carbonate:L-glutamine amido-ligase (ADP-forming, carbamate-phosphorylating) (EC 6.3.5.5, 2.7.2.9), encoded by BCPNCO_13450 and BCPNCO_13455.
- L-Glutamate + Acetyl-CoA → H+ + CoA + N-Acetyl-L-glutamate in the cytosol. Acetyl-CoA:L-glutamate N-acetyltransferase (EC 2.3.1.1), encoded by BCPNCO_12240 or BCPNCO_15425.
- ATP + N-Acetyl-L-glutamate ⇌ ADP + n-acetylglutamyl-phosphate in the cytosol. ATP:N-acetyl-L-glutamate 5-phosphotransferase (EC 2.7.2.8), encoded by BCPNCO_12230.
- Phosphate + NADP + 2-Acetamido-5-oxopentanoate ⇌ H+ + NADPH + n-acetylglutamyl-phosphate in the cytosol. N-acetyl-L-glutamate-5-semialdehyde:NADP+ 5-oxidoreductase (phosphrylating) (EC 1.2.1.38), encoded by BCPNCO_12235.
- L-Glutamate + N-Acetylornithine → N-Acetyl-L-glutamate + Ornithine in the cytosol. N2-Acetyl-L-ornithine:L-glutamate N-acetyltransferase (EC 2.3.1.35), encoded by BCPNCO_12240 or BCPNCO_15425.
- Carbamoylphosphate + Ornithine → Phosphate + H+ + Citrulline in the cytosol. Carbamoyl-phosphate:L-ornithine carbamoyltransferase (EC 2.1.3.3), no gene assigned.
- ATP + L-Aspartate + Citrulline → PPi + 2 H+ + AMP + L-Argininosuccinate in the cytosol. L-Citrulline:L-aspartate ligase (AMP-forming) (EC 6.3.4.5), encoded by BCPNCO_05150.
- L-Argininosuccinate ⇌ Fumarate + L-Arginine in the cytosol. 2-(Nomega-L-arginino)succinate arginine-lyase (fumarate-forming) (EC 4.3.2.1), encoded by BCPNCO_05155.
- NH3 + 2 ATP + H2CO3 → Phosphate + 2 H+ + 2 ADP + Carbamoylphosphate in the cytosol. rxn07456 (EC 6.3.5.5, 2.7.2.9), encoded by BCPNCO_13450 and BCPNCO_13455.